Nitrogen metabolism in Acinetobacter baumannii AB TG19617
Subsystem of AGORA2 Acinetobacter baumannii AB TG19617, a genome-scale metabolic model of Acinetobacter baumannii AB TG19617, version 2.01. It holds 3 reactions and 2 genes.

reaction | equation | compartment | EC | gene rule | PMID
nitrate reductase NADH | H+ + NADH + Nitrate => H2O + NAD+ + Nitrite | cytosol | 1.7.1.1 | 1221273.3.546_34.peg | -
nitrate reductase NADPH | H+ + NADPH + Nitrate => H2O + NADP+ + Nitrite | cytosol | 1.7.1.3 | 1221273.3.546_34.peg | -
Ureidoglycolate hydrolase | H2O + 2 H+ + (-)-Ureidoglycolate => CO2 + glyoxylate + 2 Ammonium | cytosol | 3.5.3.19 | B770_RS0107995 | -